Cardiolipin Biosynthesis CL(i-15:0/i-16:0/18:0/20:0) (PW545315)

Organism: Mus musculus
Category: Metabolic
Propagated by homology from PW465259

Description:
Cardiolipin (CL) is an important component of the inner mitochondrial membrane where it constitutes about 20% of the total lipid composition. It is essential for the optimal function of numerous enzymes that are involved in mitochondrial energy metabolism (Wikipedia). Cardiolipin biosynthesis occurs mainly in the mitochondria, but there also exists an alternative synthesis route for CDP-diacylglycerol that takes place in the endoplasmic reticulum. This second route may supplement this pathway. All membrane-localized enzymes are coloured dark green in the image. First, dihydroxyacetone phosphate (or glycerone phosphate) from glycolysis is used by the cytosolic enzyme glycerol-3-phosphate dehydrogenase [NAD(+)] to synthesize sn-glycerol 3-phosphate. Second, the mitochondrial outer membrane enzyme glycerol-3-phosphate acyltransferase esterifies an acyl-group to the sn-1 position of sn-glycerol 3-phosphate to form 1-acyl-sn-glycerol 3-phosphate (lysophosphatidic acid or LPA). Third, the enzyme 1-acyl-sn-glycerol-3-phosphate acyltransferase converts LPA into phosphatidic acid (PA or 1,2-diacyl-sn-glycerol 3-phosphate) by esterifying an acyl-group to the sn-2 position of the glycerol backbone. PA is then transferred to the inner mitochondrial membrane to continue cardiolipin synthesis. Fourth, magnesium-dependent phosphatidate cytidylyltransferase catalyzes the conversion of PA into CDP-diacylglycerol. Fifth, CDP-diacylglycerol--glycerol-3-phosphate 3-phosphatidyltransferase synthesizes phosphatidylglycerophosphate (PGP). Sixth, phosphatidylglycerophosphatase and protein-tyrosine phosphatase dephosphorylates PGP to form phosphatidylglycerol (PG). Last, cardiolipin synthase catalyzes the synthesis of cardiolipin by transferring a phosphatidyl group from a second CDP-diacylglycerol to PG. It requires a divalent metal cation cofactor.

Reactions among these elements:
1. Dihydroxyacetone phosphate + NADH => Glycerol 3-phosphate + NAD; enzyme: Glycerol-3-phosphate dehydrogenase [NAD(+)], cytoplasmic (Gpd1)
2. Isopentadecanoyl-CoA + Glycerol 3-phosphate => Coenzyme A + LysoPA(i-15:0/0:0); enzyme: Glycerol-3-phosphate acyltransferase

Proteins:
Glycerol-3-phosphate dehydrogenase [NAD(+)], cytoplasmic (Gpd1, P13707); Glycerol-3-phosphate dehydrogenase [NAD(+)], cytoplasmic (Gpd1, Q5DTS5); 1-Acyl-sn-glycerol-3-phosphate acyltransferase epsilon (Agpat5, Q9D1E8); 1-acyl-sn-glycerol-3-phosphate acyltransferase epsilon (Agpat5, Q8CGN6); Phosphatidate cytidylyltransferase 2 (Cds2, Q99L43); Phosphatidate cytidylyltransferase 2 (Cds2, Q6NSU1); CDP-diacylglycerol--glycerol-3-phosphate 3-phosphatidyltransferase, mitochondrial (Pgs1, Q8BHF7); CDP-diacylglycerol--glycerol-3-phosphate 3-phosphatidyltransferase, mitochondrial (Pgs1, Q8R4R7); Phosphatidylglycerophosphatase and protein-tyrosine phosphatase 1 (Ptpmt1, Q66GT5); Phosphatidylglycerophosphatase and protein-tyrosine phosphatase 1 (Ptpmt1, Q9D622); Glycerol-3-phosphate acyltransferase; Cardiolipin synthase

Genes in the diagram:
Gpam, Crls1

Metabolites:
CDP-DG(18:0/20:0); CDP-DG(i-15:0/i-16:0); Coenzyme A; Cytidine monophosphate; Cytidine triphosphate; Dihydroxyacetone phosphate; Glycerol 3-phosphate; Hydrogen Ion; Isohexadecanoyl-CoA; Isopentadecanoyl-CoA; LysoPA(i-15:0/0:0); NAD; NADH; PG(16:0/16:0); Phosphate; Pyrophosphate; Water